ATP-driven transport in an organism or community that the file does not name
Subsystem of GCF_018458805.1 (pascalaldo/bigg_models_data), a genome-scale metabolic model of an organism or community that the file does not name. It holds 13 reactions and 20 genes.
The model file names no subsystems; reactions are grouped by the subsystem or pathway that their identifiers have in BiGG, VMH, KEGG or MetaCyc, so a group may be only a fragment of its pathway.

1. L-arginine transport via ABC system, EC 3.6.3.21
   L-Arginine [extracellular space] + ATP [cytosol] + H2O [cytosol] => ADP [cytosol] + L-Arginine [cytosol] + H+ [cytosol] + Phosphate [cytosol]
   Genes: CLOINNGCF_018458805_08040 or CLOINNGCF_018458805_14270 or CLOINNGCF_018458805_14275 or (CLOINNGCF_018458805_03970 and CLOINNGCF_018458805_03975 and CLOINNGCF_018458805_03980)

2. L-asparagine transport via ABC system
   L-Asparagine [extracellular space] + ATP [cytosol] + H2O [cytosol] => ADP [cytosol] + L-Asparagine [cytosol] + H+ [cytosol] + Phosphate [cytosol]
   Genes: CLOINNGCF_018458805_08040 or CLOINNGCF_018458805_14270 or CLOINNGCF_018458805_14275

3. Glycine transport via ABC system
   ATP [cytosol] + Glycine [extracellular space] + H2O [cytosol] => ADP [cytosol] + Glycine [cytosol] + H+ [cytosol] + Phosphate [cytosol]
   Genes: CLOINNGCF_018458805_08040 or CLOINNGCF_018458805_14270 or CLOINNGCF_018458805_14275

4. L-lysine transport via ABC system, EC 3.6.3.21
   ATP [cytosol] + H2O [cytosol] + L-Lysine [extracellular space] => ADP [cytosol] + H+ [cytosol] + L-Lysine [cytosol] + Phosphate [cytosol]
   Genes: CLOINNGCF_018458805_08040 or CLOINNGCF_018458805_14270 or CLOINNGCF_018458805_14275

5. NAabc
   ATP [cytosol] + H2O [cytosol] + Sodium [extracellular space] => ADP [cytosol] + H+ [cytosol] + Sodium [cytosol] + Phosphate [cytosol]
   Genes: CLOINNGCF_018458805_03180 or CLOINNGCF_018458805_04190

6. NO3abc
   ATP [cytosol] + H2O [cytosol] + Nitrate [extracellular space] => ADP [cytosol] + H+ [cytosol] + Nitrate [cytosol] + Phosphate [cytosol]
   Genes: CLOINNGCF_018458805_03825 or CLOINNGCF_018458805_13185 or (CLOINNGCF_018458805_08795 and CLOINNGCF_018458805_08800 and CLOINNGCF_018458805_08805)

7. PHEabc
   ATP [cytosol] + H2O [cytosol] + L-Phenylalanine [extracellular space] => ADP [cytosol] + H+ [cytosol] + L-Phenylalanine [cytosol] + Phosphate [cytosol]
   Genes: CLOINNGCF_018458805_08040 or CLOINNGCF_018458805_14270 or CLOINNGCF_018458805_14275

8. PPATabc
   ATP [cytosol] + H2O [cytosol] + Phosphonate [extracellular space] => ADP [cytosol] + H+ [cytosol] + Phosphate [cytosol] + Phosphonate [cytosol]
   Genes: CLOINNGCF_018458805_21040 or CLOINNGCF_018458805_21055

9. Raffinose transport via ABC system (import)
   ATP [cytosol] + H2O [cytosol] + Raffinose [extracellular space] => ADP [cytosol] + H+ [cytosol] + Phosphate [cytosol] + Raffinose [cytosol]

10. L-serine transport via ABC system
   ATP [cytosol] + H2O [cytosol] + L-Serine [extracellular space] => ADP [cytosol] + H+ [cytosol] + Phosphate [cytosol] + L-Serine [cytosol]
   Genes: CLOINNGCF_018458805_08040 or CLOINNGCF_018458805_14270 or CLOINNGCF_018458805_14275

11. L-threonine transport via ABC system
   ATP [cytosol] + H2O [cytosol] + L-Threonine [extracellular space] => ADP [cytosol] + H+ [cytosol] + Phosphate [cytosol] + L-Threonine [cytosol]
   Genes: CLOINNGCF_018458805_08040 or CLOINNGCF_018458805_14270 or CLOINNGCF_018458805_14275 or (CLOINNGCF_018458805_19335 and CLOINNGCF_018458805_19340 and CLOINNGCF_018458805_19345 and CLOINNGCF_018458805_19350 and CLOINNGCF_018458805_19355)

12. TRPabc
   ATP [cytosol] + H2O [cytosol] + L-Tryptophan [extracellular space] => ADP [cytosol] + H+ [cytosol] + Phosphate [cytosol] + L-Tryptophan [cytosol]
   Genes: CLOINNGCF_018458805_08040 or CLOINNGCF_018458805_14270 or CLOINNGCF_018458805_14275

13. TYRabc
   ATP [cytosol] + H2O [cytosol] + L-Tyrosine [extracellular space] => ADP [cytosol] + H+ [cytosol] + Phosphate [cytosol] + L-Tyrosine [cytosol]
   Genes: CLOINNGCF_018458805_08040 or CLOINNGCF_018458805_14270 or CLOINNGCF_018458805_14275